AGORA2 Ruminococcaceae nov ERR1022449: Glycolysis/gluconeogenesis
Organism: Ruminococcaceae nov ERR1022449
26 reactions and 29 genes.

- Ethanol + Nicotinamide adenine dinucleotide <-> Acetaldehyde + proton + Nicotinamide adenine dinucleotide - reduced in the cytosol. alcohol dehydrogenase (ethanol) (EC 1.1.1.1, 1.1.1.71), encoded by ERR1022449.contigs.RAST.CDS.2814 or ERR1022449.contigs.RAST.CDS.2587.
- Acetaldehyde + Water + Nicotinamide adenine dinucleotide -> Acetate + 2 proton + Nicotinamide adenine dinucleotide - reduced in the cytosol. Aldehyde Dehydrogenase (Acetaldehyde, NAD) (EC 1.2.1.3, 1.2.1.5), encoded by ERR1022449.contigs.RAST.CDS.2478.
- D-Glycerate 2-phosphate <-> Water + Phosphoenolpyruvate in the cytosol. Enolase (EC 4.2.1.11), encoded by ERR1022449.contigs.RAST.CDS.2419.
- ADP + proton + Phosphoenolpyruvate -> ATP + Pyruvate in the cytosol. Pyruvate Kinase (EC 2.7.1.40), encoded by ERR1022449.contigs.RAST.CDS.1282.
- L-lactate + Nicotinamide adenine dinucleotide <-> proton + Nicotinamide adenine dinucleotide - reduced + Pyruvate in the cytosol. L-Lactate Dehydrogenase (EC 1.1.1.27), encoded by ERR1022449.contigs.RAST.CDS.1445 or ERR1022449.contigs.RAST.CDS.2169.
- ATP + hydrogenphosphate + Pyruvate -> AMP + proton + Phosphoenolpyruvate + Diphosphate in the cytosol. Pyruvate,phosphate dikinase. (EC 2.7.9.1), encoded by ERR1022449.contigs.RAST.CDS.1924.
- ATP + D-Fructose 1-phosphate -> ADP + D-Fructose 1,6-bisphosphate + proton in the cytosol. fructose-1-phosphate kinase (EC 2.7.1.56), encoded by unknown gene and ERR1022449.contigs.RAST.CDS.1108.
- D-Fructose 1,6-bisphosphate <-> Dihydroxyacetone phosphate + Glyceraldehyde 3-phosphate in the cytosol. Fructose-Bisphosphate Aldolase (EC 4.1.2.13), encoded by ERR1022449.contigs.RAST.CDS.1730.
- Dihydroxyacetone phosphate <-> Glyceraldehyde 3-phosphate in the cytosol. Triose-Phosphate Isomerase (EC 5.3.1.1), encoded by ERR1022449.contigs.RAST.CDS.883.
- Glyceraldehyde 3-phosphate + Nicotinamide adenine dinucleotide + hydrogenphosphate <-> 3-Phospho-D-glyceroyl phosphate + proton + Nicotinamide adenine dinucleotide - reduced in the cytosol. Glyceraldehyde-3-Phosphate Dehydrogenase (EC 1.2.1.12, 1.2.1.59), encoded by ERR1022449.contigs.RAST.CDS.918.
- 3-Phospho-D-glycerate + ATP <-> 3-Phospho-D-glyceroyl phosphate + ADP in the cytosol. Phosphoglycerate Kinase (EC 2.7.2.3), encoded by ERR1022449.contigs.RAST.CDS.882.
- D-Fructose 1,6-bisphosphate + Water -> D-Fructose 6-phosphate + hydrogenphosphate in the cytosol. Fructose-Bisphosphatase (EC 3.1.3.11), encoded by ERR1022449.contigs.RAST.CDS.1303 or ERR1022449.contigs.RAST.CDS.2268.
- beta-D-glucose 6-phosphate <-> D-Fructose 6-phosphate in the cytosol. beta-D-Glucose 6-phosphate ketol-isomerase (EC 5.3.1.9), encoded by ERR1022449.contigs.RAST.CDS.1700.
- ATP + D-Fructose 6-phosphate -> ADP + D-Fructose 1,6-bisphosphate + proton in the cytosol. Phosphofructokinase (EC 2.7.1.11), encoded by ERR1022449.contigs.RAST.CDS.1709 or ERR1022449.contigs.RAST.CDS.998 or ERR1022449.contigs.RAST.CDS.1281.
- D-Glucose 6-phosphate <-> D-Fructose 6-phosphate in the cytosol. Glucose-6-Phosphate Isomerase (EC 5.3.1.9), encoded by ERR1022449.contigs.RAST.CDS.1700.
- beta D-glucose <-> D-glucose in the cytosol. aldose 1-epimerase (glucose), reversible (EC 5.1.3.3), encoded by ERR1022449.contigs.RAST.CDS.446.
- ATP + D-glucose -> ADP + D-Glucose 6-phosphate + proton in the cytosol. Hexokinase (D-Glucose:ATP) (EC 2.7.1.1, 2.7.1.2), encoded by ERR1022449.contigs.RAST.CDS.174 or ERR1022449.contigs.RAST.CDS.2079 or ERR1022449.contigs.RAST.CDS.706 or ERR1022449.contigs.RAST.CDS.116.
- D-Glucose 6-phosphate <-> beta-D-glucose 6-phosphate in the cytosol. alpha-D-Glucose 6-phosphate ketol-isomerase (EC 5.3.1.9), encoded by ERR1022449.contigs.RAST.CDS.1700.
- beta D-Glucose 1-phosphate <-> beta-D-glucose 6-phosphate in the cytosol. phosphoglucomutase (EC 5.4.2.2), encoded by ERR1022449.contigs.RAST.CDS.169.
- D-Glucose 1-phosphate <-> D-Glucose 6-phosphate in the cytosol. Phosphoglucomutase (EC 5.4.2.2, 5.4.2.5, 5.4.2.8), no gene assigned.
- ATP + D-Glucose 1-phosphate + proton -> ADP alpha-D-glucoside(2-) + Diphosphate in the cytosol. glucose-1-phosphate adenylyltransferase (EC 2.7.7.27), encoded by (ERR1022449.contigs.RAST.CDS.545 or ERR1022449.contigs.RAST.CDS.544) and unknown gene.
- ATP + beta D-glucose -> ADP + beta-D-glucose 6-phosphate + proton in the cytosol. ATPD-glucose 6-phosphotransferase (EC 2.7.1.1), encoded by ERR1022449.contigs.RAST.CDS.116 or ERR1022449.contigs.RAST.CDS.706 or ERR1022449.contigs.RAST.CDS.2079 or ERR1022449.contigs.RAST.CDS.174.
- GTP + Oxaloacetate -> Carbon dioxide + GDP + Phosphoenolpyruvate in the cytosol. Phosphoenolpyruvate Carboxykinase (GTP) (EC 4.1.1.32), encoded by ERR1022449.contigs.RAST.CDS.1319.
- ATP + D-Tagatose 6-phosphate -> ADP + proton + D-Tagatose 1,6-biphosphate in the cytosol. Phosphofructokinase (EC 2.7.1.11), encoded by (ERR1022449.contigs.RAST.CDS.1108 and unknown gene) or (ERR1022449.contigs.RAST.CDS.1281 or ERR1022449.contigs.RAST.CDS.1709 or ERR1022449.contigs.RAST.CDS.998).
- D-Glycerate 2-phosphate <-> 3-Phospho-D-glycerate in the cytosol. Phosphoglycerate Mutase (EC 5.4.2.1, 5.4.2.11, 5.4.2.12), encoded by ERR1022449.contigs.RAST.CDS.884.
- D-Glyceraldehyde + Water + Nicotinamide adenine dinucleotide <-> D-glycerate + 2 proton + Nicotinamide adenine dinucleotide - reduced in the cytosol. D-Glyceraldehyde:NAD+ Oxidoreductase Ec:1.2.1.3, encoded by ERR1022449.contigs.RAST.CDS.2478.

Genes: ERR1022449.contigs.RAST.CDS.2814, ERR1022449.contigs.RAST.CDS.2587, ERR1022449.contigs.RAST.CDS.2478, ERR1022449.contigs.RAST.CDS.2419, ERR1022449.contigs.RAST.CDS.1730, ERR1022449.contigs.RAST.CDS.1303, ERR1022449.contigs.RAST.CDS.2268, ERR1022449.contigs.RAST.CDS.1108, ERR1022449.contigs.RAST.CDS.1700, ERR1022449.contigs.RAST.CDS.446, ERR1022449.contigs.RAST.CDS.918, ERR1022449.contigs.RAST.CDS.545, ERR1022449.contigs.RAST.CDS.544, ERR1022449.contigs.RAST.CDS.174, ERR1022449.contigs.RAST.CDS.2079, ERR1022449.contigs.RAST.CDS.706, ERR1022449.contigs.RAST.CDS.116, ERR1022449.contigs.RAST.CDS.1445, ERR1022449.contigs.RAST.CDS.2169, ERR1022449.contigs.RAST.CDS.1319, ERR1022449.contigs.RAST.CDS.1709, ERR1022449.contigs.RAST.CDS.998, ERR1022449.contigs.RAST.CDS.1281, ERR1022449.contigs.RAST.CDS.882, ERR1022449.contigs.RAST.CDS.884, ERR1022449.contigs.RAST.CDS.169, ERR1022449.contigs.RAST.CDS.1924, ERR1022449.contigs.RAST.CDS.1282, ERR1022449.contigs.RAST.CDS.883